Lysine biosynthesis in Eremococcus coleocola ACS-139-V-Col8
Subsystem of 908337.3 (emmamglass/ProbioticsAndWomensHealth), a genome-scale metabolic model of Eremococcus coleocola ACS-139-V-Col8. It holds 5 reactions and 11 genes.
The model file names no subsystems; reactions are grouped by the subsystem or pathway that their identifiers have in BiGG, VMH, KEGG or MetaCyc, so a group may be only a fragment of its pathway.
The model names genes by KEGG entries, such as seq:SZO_14200. These are probably homologs, not this organism's own genes.

1. N-Succinyl-LL-2,6-diaminoheptanedioate amidohydrolase, EC 3.5.1.18
   N-Succinyl-L-2,6-diaminopimelate + H2O ⇌ Succinate + LL-2,6-Diaminopimelate  (cytosol)
   Genes: seq:SZO_14200 or lao:AOX59_17300 or lgo:JCM16774_1075 or lacy:A4V08_35160 or stc:str1127

2. Acetyl-L,L-diaminopimelate aminotransferase, EC 2.6.1.-
   N-acetyl-LL-2,6-diaminopimelate + 2-Oxoglutarate ⇌ L-2-Acetamido-6-oxopimelate + L-Glutamate  (cytosol)
   Genes: abae:CL176_00315 or rue:DT065_02520

3. L-2-Aminoadipate:2-oxoglutarate aminotransferase, EC 2.6.1.39
   L-2-Aminoadipate + 2-Oxoglutarate ⇌ 2-Oxoadipate + L-Glutamate  (cytosol)

4. Udp-N-Acetylmuramoyl-L-Alanyl-D-Glutamate:(L)-Meso-2,6-Diaminoheptanedioate Gamma-Ligase (Adp-Forming), EC 6.3.2.13
   meso-2,6-Diaminopimelate + ATP + UDP-N-acetylmuramoyl-L-alanyl-D-glutamate → UDP-N-acetylmuramoyl-L-alanyl-D-gamma-glutamyl-meso-2-6-diaminopimelate + ADP + Phosphate + H+  (cytosol)
   Genes: abae:CL176_08165

5. UDP-N-acetylmuramoyl-L-alanyl-D-glutamyl-meso-2,6-diaminopimeloyl-D-alanyl-D-alanine synthetase, EC 6.3.2.10, 6.3.2.15
   ATP + Ala-Ala + UDP-N-acetylmuramoyl-L-alanyl-D-gamma-glutamyl-meso-2-6-diaminopimelate ⇌ ADP + Phosphate + H+ + UDP-N-acetylmuramoyl-L-alanyl-D-glutamyl-6-carboxy-L-lysyl-D-alanyl- D-alanine  (cytosol)
   Genes: dsf:UWK_01734 or slac:SKTS_14590 or adc:FOC79_06515